# Cardiolipin Biosynthesis CL(16:0/16:0/18:2(9Z,12Z)/22:6(4Z,7Z,10Z,13Z,16Z,19Z)) (SMP0077211, PW078227)

Organism: Bos taurus
Category: Metabolite Pathway / Metabolic
Propagated by homology from SMP0027013

## Description
Cardiolipin (CL) is an important component of the inner mitochondrial membrane where it constitutes about 20% of the total lipid composition. It is essential for the optimal function of numerous enzymes that are involved in mitochondrial energy metabolism. (Wikipedia) Cardiolipin biosynthesis occurs mainly in the mitochondria, but there also exists an alternative synthesis route for CDP-diacylglycerol that takes place in the endoplasmic reticulum. This second route may supplement this pathway. All membrane-localized enzymes are coloured dark green in the image. First, dihydroxyacetone phosphate (or glycerone phosphate) from glycolysis is used by the cytosolic enzyme glycerol-3-phosphate dehydrogenase [NAD(+)] to synthesize sn-glycerol 3-phosphate. Second, the mitochondrial outer membrane enzyme glycerol-3-phosphate acyltransferase esterifies an acyl-group to the sn-1 position of sn-glycerol 3-phosphate to form 1-acyl-sn-glycerol 3-phosphate (lysophosphatidic acid or LPA). Third, the enzyme 1-acyl-sn-glycerol-3-phosphate acyltransferase converts LPA into phosphatidic acid (PA or 1,2-diacyl-sn-glycerol 3-phosphate) by esterifying an acyl-group to the sn-2 position of the glycerol backbone. PA is then transferred to the inner mitochondrial membrane to continue cardiolipin synthesis. Fourth, magnesium-dependent phosphatidate cytidylyltransferase catalyzes the conversion of PA into CDP-diacylglycerol. Fifth, CDP-diacylglycerol--glycerol-3-phosphate 3-phosphatidyltransferase synthesizes phosphatidylglycerophosphate (PGP). Sixth, phosphatidylglycerophosphatase and protein-tyrosine phosphatase dephosphorylates PGP to form phosphatidylglycerol (PG). Last, cardiolipin synthase catalyzes the synthesis of cardiolipin by transferring a phosphatidyl group from a second CDP-diacylglycerol to PG. It requires a divalent metal cation cofactor.

## Reactions and transport
1. NADH + Dihydroxyacetone phosphate + Hydrogen Ion => NAD + Glycerol 3-phosphate; catalysed by Glycerol-3-phosphate dehydrogenase [NAD(+)], cytoplasmic (GPD1)
2. Palmityl-CoA + Glycerol 3-phosphate => Coenzyme A + LPA(16:0/0:0); catalysed by Dihydroxyacetone phosphate acyltransferase (GNPAT)
3. Palmityl-CoA + LPA(16:0/0:0) => Coenzyme A + PA(16:0/16:0); catalysed by 1-acyl-sn-glycerol-3-phosphate acyltransferase delta (AGPAT4)
4. Transport: PA(16:0/16:0) [Mitochondrial Outer Membrane] => PA(16:0/16:0) [Mitochondrial Inner Membrane]
5. Cytidine triphosphate + PA(16:0/16:0) => Pyrophosphate + CDP-DG(16:0/16:0); catalysed by Phosphatidate cytidylyltransferase 2 (CDS2); EC 2.7.7.41
6. Glycerol 3-phosphate + CDP-DG(16:0/16:0) => Cytidine monophosphate + PGP(16:0/16:0); catalysed by CDP-diacylglycerol--glycerol-3-phosphate 3-phosphatidyltransferase, mitochondrial (PGS1); EC 2.7.8.5
7. Water + PGP(16:0/16:0) => PG(16:0/16:0) + Phosphate; catalysed by Protein tyrosine phosphatase, mitochondrial 1 (PTPMT1)
8. PG(16:0/16:0) + CDP-DG(18:2(9Z,12Z)/22:6(4Z,7Z,10Z,13Z,16Z,19Z)) => Cytidine monophosphate + CL(16:0/16:0/18:2(9Z,12Z)/22:6(4Z,7Z,10Z,13Z,16Z,19Z)); catalysed by CRLS1 protein (CRLS1)

## Linked pathways
Glycolysis via Dihydroxyacetone phosphate

## Proteins
Glycerol-3-phosphate dehydrogenase [NAD(+)], cytoplasmic (GPD1, Q5EA88); Phosphatidate cytidylyltransferase 2 (CDS2, A0JNC1); Dihydroxyacetone phosphate acyltransferase (GNPAT, A4IF87); CDP-diacylglycerol--glycerol-3-phosphate 3-phosphatidyltransferase, mitochondrial (PGS1, Q2KJ28); CRLS1 protein (CRLS1, A5PJS7); Protein tyrosine phosphatase, mitochondrial 1 (PTPMT1, Q2NKZ7); 1-acyl-sn-glycerol-3-phosphate acyltransferase delta (AGPAT4, Q5E9R2)

## Metabolites
CDP-DG(16:0/16:0); CDP-DG(18:2(9Z,12Z)/22:6(4Z,7Z,10Z,13Z,16Z,19Z)); CL(16:0/16:0/18:2(9Z,12Z)/22:6(4Z,7Z,10Z,13Z,16Z,19Z)); Coenzyme A; Cytidine monophosphate; Cytidine triphosphate; Dihydroxyacetone phosphate; Glycerol 3-phosphate; Hydrogen Ion; LPA(16:0/0:0); NAD; NADH; PA(16:0/16:0); PG(16:0/16:0); PGP(16:0/16:0); Palmityl-CoA; Phosphate; Pyrophosphate; Water

## References
PMID 22409430, PMID 16305752, PMID 19393038